One subsystem of bin57.mdl (vicru93/Community-scale-metabolic-modelling-in-AD), a genome-scale metabolic model of an organism or community that the file does not name: 55 reactions and 75 genes.
The model file names no subsystems; reactions are grouped by the subsystem or pathway that their identifiers have in BiGG, VMH, KEGG or MetaCyc, so a group may be only a fragment of its pathway.

- ATP + CMP + H+ <-> ADP + CDP in the cytosol. ATP:CMP phosphotransferase (EC 2.7.4.25, 2.7.4.14), encoded by bin57.fa_assembly.RAST.CDS.422 and bin57.fa_assembly.RAST.CDS.422_mRNA.
- ATP + H+ + dCMP <-> ADP + dCDP in the cytosol. ATP:dCMP phosphotransferase (EC 2.7.4.25, 2.7.4.14), encoded by bin57.fa_assembly.RAST.CDS.422 and bin57.fa_assembly.RAST.CDS.422_mRNA.
- dCTP + Cytidine <-> CMP + H+ + dCDP in the cytosol. dCTP:cytidine 5'-phosphotransferase (EC 2.7.1.48), encoded by (bin57.fa_assembly.RAST.CDS.840 and bin57.fa_assembly.RAST.CDS.840_mRNA) or (bin57.fa_assembly.RAST.CDS.1075 and bin57.fa_assembly.RAST.CDS.1075_mRNA).
- Uridine + dCTP <-> H+ + UMP + dCDP in the cytosol. dCTP:uridine 5'-phosphotransferase (EC 2.7.1.48), encoded by (bin57.fa_assembly.RAST.CDS.840 and bin57.fa_assembly.RAST.CDS.840_mRNA) or (bin57.fa_assembly.RAST.CDS.1075 and bin57.fa_assembly.RAST.CDS.1075_mRNA).
- dATP + Uridine <-> H+ + UMP + dADP in the cytosol. dATP:uridine 5'-phosphotransferase (EC 2.7.1.48), encoded by (bin57.fa_assembly.RAST.CDS.840 and bin57.fa_assembly.RAST.CDS.840_mRNA) or (bin57.fa_assembly.RAST.CDS.1075 and bin57.fa_assembly.RAST.CDS.1075_mRNA).
- H2O + UMP -> Phosphate + Uridine in the cytosol. Uridine 5'-monophosphate phosphohydrolase (EC 3.1.3.5), encoded by bin57.fa_assembly.RAST.CDS.205 and bin57.fa_assembly.RAST.CDS.205_mRNA.
- Uridine + TTP -> H+ + UMP + dTDP in the cytosol. dTTP:uridine 5'-phosphotransferase (EC 2.7.1.48), encoded by (bin57.fa_assembly.RAST.CDS.840 and bin57.fa_assembly.RAST.CDS.840_mRNA) or (bin57.fa_assembly.RAST.CDS.1075 and bin57.fa_assembly.RAST.CDS.1075_mRNA).
- dGTP + Uridine <-> H+ + UMP + dGDP in the cytosol. dGTP:uridine 5'-phosphotransferase (EC 2.7.1.48), encoded by (bin57.fa_assembly.RAST.CDS.840 and bin57.fa_assembly.RAST.CDS.840_mRNA) or (bin57.fa_assembly.RAST.CDS.1075 and bin57.fa_assembly.RAST.CDS.1075_mRNA).
- Uridine + dUTP <-> H+ + UMP + dUDP in the cytosol. dUTP:uridine 5'-phosphotransferase (EC 2.7.1.48), encoded by (bin57.fa_assembly.RAST.CDS.840 and bin57.fa_assembly.RAST.CDS.840_mRNA) or (bin57.fa_assembly.RAST.CDS.1075 and bin57.fa_assembly.RAST.CDS.1075_mRNA).
- ITP + Uridine <-> H+ + IDP + UMP in the cytosol. ITP:uridine 5'-phosphotransferase (EC 2.7.1.48), encoded by bin57.fa_assembly.RAST.CDS.840 and bin57.fa_assembly.RAST.CDS.840_mRNA.
- ITP + Cytidine <-> CMP + H+ + IDP in the cytosol. ITP:cytidine 5'-phosphotransferase (EC 2.7.1.48), encoded by bin57.fa_assembly.RAST.CDS.840 and bin57.fa_assembly.RAST.CDS.840_mRNA.
- ATP + H+ + UMP -> ADP + UDP in the cytosol. ATP:UMP phosphotransferase (EC 2.7.4.14, 2.7.4.4, 2.7.4.22), no gene assigned.
- dUTP + Cytidine <-> CMP + H+ + dUDP in the cytosol. dUTP:cytidine 5'-phosphotransferase (EC 2.7.1.48), encoded by (bin57.fa_assembly.RAST.CDS.840 and bin57.fa_assembly.RAST.CDS.840_mRNA) or (bin57.fa_assembly.RAST.CDS.1075 and bin57.fa_assembly.RAST.CDS.1075_mRNA).
- ATP + H+ + dUMP <-> ADP + dUDP in the cytosol. ATP:dUMP phosphotransferase (EC 2.7.4.4, 2.7.4.9), encoded by bin57.fa_assembly.RAST.CDS.1099 and bin57.fa_assembly.RAST.CDS.1099_mRNA.
- dGTP + Cytidine <-> CMP + H+ + dGDP in the cytosol. dGTP:cytidine 5'-phosphotransferase (EC 2.7.1.48), encoded by (bin57.fa_assembly.RAST.CDS.840 and bin57.fa_assembly.RAST.CDS.840_mRNA) or (bin57.fa_assembly.RAST.CDS.1075 and bin57.fa_assembly.RAST.CDS.1075_mRNA).
- ATP + H+ + dTMP <-> ADP + dTDP in the cytosol. ATP:dTMP phosphotransferase (EC 2.7.4.12, 2.7.4.9, 2.7.4.13), encoded by bin57.fa_assembly.RAST.CDS.1099 and bin57.fa_assembly.RAST.CDS.1099_mRNA.
- ATP + dTDP -> ADP + TTP in the cytosol. ATP:dTDP phosphotransferase (EC 2.7.4.6), no gene assigned.
- TTP + Cytidine -> CMP + H+ + dTDP in the cytosol. dTTP:cytidine 5'-phosphotransferase (EC 2.7.1.48), encoded by (bin57.fa_assembly.RAST.CDS.840 and bin57.fa_assembly.RAST.CDS.840_mRNA) or (bin57.fa_assembly.RAST.CDS.1075 and bin57.fa_assembly.RAST.CDS.1075_mRNA).
- UTP + Uridine -> UDP + H+ + UMP in the cytosol. UTP:uridine 5'-phosphotransferase (EC 2.7.1.48), encoded by (bin57.fa_assembly.RAST.CDS.840 and bin57.fa_assembly.RAST.CDS.840_mRNA) or (bin57.fa_assembly.RAST.CDS.1075 and bin57.fa_assembly.RAST.CDS.1075_mRNA).
- H2O + Uridine <-> Uracil + D-Ribose in the cytosol. Uridine ribohydrolase (EC 3.2.2.3, 3.2.2.8), encoded by bin57.fa_assembly.RAST.CDS.699 and bin57.fa_assembly.RAST.CDS.881_mRNA and bin57.fa_assembly.RAST.CDS.881 and bin57.fa_assembly.RAST.CDS.915_mRNA and bin57.fa_assembly.RAST.CDS.699_mRNA and bin57.fa_assembly.RAST.CDS.915.
- Uracil + ribose-5-phosphate -> H2O + Pseudouridine 5'-phosphate in the cytosol. uracil hydro-lyase (adding D-ribose 5-phosphate;pseudouridine-5'-phosphate-forming) (EC 3.2.-.-, 4.2.1.70), encoded by (bin57.fa_assembly.RAST.CDS.2179_mRNA and bin57.fa_assembly.RAST.CDS.1509 and bin57.fa_assembly.RAST.CDS.1508_mRNA and bin57.fa_assembly.RAST.CDS.2179 and bin57.fa_assembly.RAST.CDS.1508 and bin57.fa_assembly.RAST.CDS.1509_mRNA) or (bin57.fa_assembly.RAST.CDS.1638_mRNA and bin57.fa_assembly.RAST.CDS.1638).
- Uracil + PRPP -> PPi + H+ + UMP in the cytosol. UMP:diphosphate phospho-alpha-D-ribosyltransferase (EC 2.4.2.9), encoded by bin57.fa_assembly.RAST.CDS.469 and bin57.fa_assembly.RAST.CDS.566_mRNA and bin57.fa_assembly.RAST.CDS.469_mRNA and bin57.fa_assembly.RAST.CDS.566.
- Phosphate + Uridine <-> Uracil + Ribose 1-phosphate in the cytosol. Uridine:phosphate alpha-D-ribosyltransferase (EC 2.4.2.3, 2.4.2.2), encoded by bin57.fa_assembly.RAST.CDS.2032_mRNA and bin57.fa_assembly.RAST.CDS.2032 and bin57.fa_assembly.RAST.CDS.930_mRNA and bin57.fa_assembly.RAST.CDS.930 and bin57.fa_assembly.RAST.CDS.823 and bin57.fa_assembly.RAST.CDS.823_mRNA.
- Phosphate + Deoxyuridine <-> Uracil + deoxyribose-1-phosphate in the cytosol. deoxyuridine:orthophosphate 2-deoxy-D-ribosyltransferase (EC 2.4.2.3, 2.4.2.4, 2.4.2.23, 2.4.2.1), encoded by bin57.fa_assembly.RAST.CDS.1350_mRNA and bin57.fa_assembly.RAST.CDS.1349 and bin57.fa_assembly.RAST.CDS.2274 and bin57.fa_assembly.RAST.CDS.1349_mRNA and bin57.fa_assembly.RAST.CDS.1350 and bin57.fa_assembly.RAST.CDS.2274_mRNA.
- H2O + Cytidine <-> D-Ribose + Cytosine in the cytosol. Cytidine ribohydrolase (EC 3.2.2.3, 3.2.2.8), encoded by bin57.fa_assembly.RAST.CDS.699 and bin57.fa_assembly.RAST.CDS.881_mRNA and bin57.fa_assembly.RAST.CDS.881 and bin57.fa_assembly.RAST.CDS.915_mRNA and bin57.fa_assembly.RAST.CDS.699_mRNA and bin57.fa_assembly.RAST.CDS.915.
- GTP + Uridine -> GDP + H+ + UMP in the cytosol. GTP:uridine 5'-phosphotransferase (EC 2.7.1.48), encoded by bin57.fa_assembly.RAST.CDS.840 and bin57.fa_assembly.RAST.CDS.840_mRNA.
- ATP + Uridine -> ADP + H+ + UMP in the cytosol. ATP:uridine 5'-phosphotransferase (EC 2.7.1.48), encoded by bin57.fa_assembly.RAST.CDS.840 and bin57.fa_assembly.RAST.CDS.840_mRNA.
- dATP + Cytidine <-> CMP + H+ + dADP in the cytosol. dATP:cytidine 5'-phosphotransferase (EC 2.7.1.48), encoded by (bin57.fa_assembly.RAST.CDS.840 and bin57.fa_assembly.RAST.CDS.840_mRNA) or (bin57.fa_assembly.RAST.CDS.1075 and bin57.fa_assembly.RAST.CDS.1075_mRNA).
- H2O + dCMP -> Phosphate + Deoxycytidine in the cytosol. 2'-Deoxycytidine 5'-monophosphate phosphohydrolase (EC 3.1.3.5, 3.1.3.-), encoded by bin57.fa_assembly.RAST.CDS.205 and bin57.fa_assembly.RAST.CDS.205_mRNA.
- H2O + H+ + Deoxycytidine -> NH3 + Deoxyuridine in the cytosol. Deoxycytidine aminohydrolase (EC 3.5.4.14, 3.5.4.5), encoded by bin57.fa_assembly.RAST.CDS.505 and bin57.fa_assembly.RAST.CDS.139_mRNA and bin57.fa_assembly.RAST.CDS.139 and bin57.fa_assembly.RAST.CDS.505_mRNA.
- H2O + H+ + dCMP -> NH3 + dUMP in the cytosol. dCMP aminohydrolase (EC 3.5.4.12), encoded by bin57.fa_assembly.RAST.CDS.504.
- H2O + dUMP -> Phosphate + Deoxyuridine in the cytosol. 2'-Deoxyuridine 5'-monophosphate phosphohydrolase (EC 3.1.3.5), encoded by bin57.fa_assembly.RAST.CDS.205 and bin57.fa_assembly.RAST.CDS.205_mRNA.
- NADPH + H+ + 5-10-Methylenetetrahydrofolate + dUMP <-> NADP + Tetrahydrofolate + dTMP in the cytosol. RXN-8850 (EC 2.1.1.148), encoded by bin57.fa_assembly.RAST.CDS.1100_mRNA and bin57.fa_assembly.RAST.CDS.1100.
- H2O + dTMP -> Phosphate + Thymidine in the cytosol. Thymidylate 5'-phosphohydrolase (EC 3.1.3.35, 3.1.3.5), encoded by bin57.fa_assembly.RAST.CDS.205 and bin57.fa_assembly.RAST.CDS.205_mRNA.
- H2O + S-Dihydroorotate <-> H+ + N-Carbamoyl-L-aspartate in the cytosol. (S)-Dihydroorotate amidohydrolase (EC 3.5.2.3), encoded by bin57.fa_assembly.RAST.CDS.938_mRNA and bin57.fa_assembly.RAST.CDS.938.
- H2O + CMP -> Phosphate + Cytidine in the cytosol. Cytidine-5'-monophosphate phosphohydrolase (EC 3.1.3.5, 3.1.3.91), encoded by bin57.fa_assembly.RAST.CDS.205 and bin57.fa_assembly.RAST.CDS.205_mRNA.
- GTP + Cytidine -> GDP + CMP + H+ in the cytosol. GTP:cytidine 5'-phosphotransferase (EC 2.7.1.48, 2.7.1.-), encoded by bin57.fa_assembly.RAST.CDS.840 and bin57.fa_assembly.RAST.CDS.840_mRNA.
- ATP + Cytidine -> ADP + CMP + H+ in the cytosol. ATP:cytidine 5'-phosphotransferase (EC 2.7.1.48, 2.7.1.213, 2.7.1.-), encoded by bin57.fa_assembly.RAST.CDS.840 and bin57.fa_assembly.RAST.CDS.840_mRNA.
- UTP + Cytidine -> UDP + CMP + H+ in the cytosol. UTP:cytidine 5'-phosphotransferase (EC 2.7.1.48), encoded by bin57.fa_assembly.RAST.CDS.840 and bin57.fa_assembly.RAST.CDS.840_mRNA.
- H2O + H+ + Cytidine -> NH3 + Uridine in the cytosol. Cytidine aminohydrolase (EC 3.5.4.5), encoded by bin57.fa_assembly.RAST.CDS.505 and bin57.fa_assembly.RAST.CDS.139_mRNA and bin57.fa_assembly.RAST.CDS.139 and bin57.fa_assembly.RAST.CDS.505_mRNA.
- H2O + UppppU -> UTP + H+ + UMP in the cytosol. P1,P4-bis(5'-uridyl)-tetraphosphate uridylohydrolase (EC 3.6.1.17), encoded by bin57.fa_assembly.RAST.CDS.2210 and bin57.fa_assembly.RAST.CDS.2210_mRNA.
- H2O + UTP -> PPi + 2 H+ + UMP in the cytosol. Uridine triphosphate pyrophosphohydrolase (EC 3.6.1.8, 3.6.1.19), encoded by bin57.fa_assembly.RAST.CDS.1078 and bin57.fa_assembly.RAST.CDS.1078_mRNA.
- H2O + ATP + L-Glutamine + UTP -> ADP + Phosphate + L-Glutamate + CTP + 2 H+ in the cytosol. UTP:L-glutamine amido-ligase (ADP-forming) (EC 6.3.4.2), encoded by bin57.fa_assembly.RAST.CDS.944 and bin57.fa_assembly.RAST.CDS.944_mRNA.
- CTP + trdrd -> H2O + dCTP + trdox in the cytosol. 2'-Deoxyuridine 5'-triphosphate:oxydized-thioredoxin 2'-oxidoreductase (EC 1.17.4.2), encoded by bin57.fa_assembly.RAST.CDS.1523_mRNA and bin57.fa_assembly.RAST.CDS.1523.
- NADPH + H+ + trdox <-> NADP + trdrd in the cytosol. NADPH:oxidized-thioredoxin oxidoreductase (EC 1.6.4.5, 1.8.1.9), encoded by bin57.fa_assembly.RAST.CDS.1524 and bin57.fa_assembly.RAST.CDS.1448 and bin57.fa_assembly.RAST.CDS.1448_mRNA and bin57.fa_assembly.RAST.CDS.1524_mRNA.
- UTP + trdrd -> H2O + dUTP + trdox in the cytosol. 2'-Deoxyuridine 5'-triphosphate:oxydized-thioredoxin 2'-oxidoreductase (EC 1.17.4.2), encoded by bin57.fa_assembly.RAST.CDS.1523_mRNA and bin57.fa_assembly.RAST.CDS.1523.
- H2O + dUTP -> PPi + 2 H+ + dUMP in the cytosol. dUTP nucleotidohydrolase (EC 3.6.1.23, 3.6.1.19), encoded by bin57.fa_assembly.RAST.CDS.370 and bin57.fa_assembly.RAST.CDS.370_mRNA.
- H2O + CTP -> PPi + CMP + 2 H+ in the cytosol. CTP diphosphohydrolase (diphosphate-forming) (EC 3.6.1.8, 3.6.1.65, 3.6.1.-), encoded by bin57.fa_assembly.RAST.CDS.1078 and bin57.fa_assembly.RAST.CDS.1078_mRNA.
- ATP + NH3 + UTP -> ADP + Phosphate + CTP + 2 H+ in the cytosol. UTP:ammonia ligase(ADP-forming) (EC 6.3.4.2), encoded by bin57.fa_assembly.RAST.CDS.944 and bin57.fa_assembly.RAST.CDS.944_mRNA.
- H2O + 2 ATP + L-Glutamine + H2CO3 -> 2 ADP + Phosphate + L-Glutamate + 2 H+ + Carbamoylphosphate in the cytosol. hydrogen-carbonate:L-glutamine amido-ligase (ADP-forming, carbamate-phosphorylating) (EC 6.3.5.5), encoded by bin57.fa_assembly.RAST.CDS.724_mRNA and bin57.fa_assembly.RAST.CDS.725_mRNA and bin57.fa_assembly.RAST.CDS.725 and bin57.fa_assembly.RAST.CDS.724.
- L-Aspartate + Carbamoylphosphate -> Phosphate + H+ + N-Carbamoyl-L-aspartate in the cytosol. Carbamoyl-phosphate:L-aspartate carbamoyltransferase (EC 2.1.3.2), no gene assigned.
- NAD + S-Dihydroorotate <-> NADH + H+ + Orotate in the cytosol. (S)-dihydroorotate:NAD+ oxidoreductase (EC 1.3.3.2, 1.3.1.14), encoded by (bin57.fa_assembly.RAST.CDS.932 and bin57.fa_assembly.RAST.CDS.932_mRNA) or (bin57.fa_assembly.RAST.CDS.931 and bin57.fa_assembly.RAST.CDS.931_mRNA).
- PRPP + Orotate -> PPi + H+ + Orotidylic acid in the cytosol. Orotidine-5'-phosphate:diphosphate phospho-alpha-D-ribosyl-transferase (EC 2.4.2.10), encoded by bin57.fa_assembly.RAST.CDS.1666_mRNA and bin57.fa_assembly.RAST.CDS.1666.
- H+ + Orotidylic acid -> CO2 + UMP in the cytosol. orotidine-5'-phosphate carboxy-lyase (UMP-forming) (EC 4.1.1.23), encoded by bin57.fa_assembly.RAST.CDS.1667_mRNA and bin57.fa_assembly.RAST.CDS.1667.
- ATP + UDP -> ADP + UTP in the cytosol. ATP:UDP phosphotransferase (EC 2.7.4.6), no gene assigned.

Genes: bin57.fa_assembly.RAST.CDS.422, bin57.fa_assembly.RAST.CDS.422_mRNA, bin57.fa_assembly.RAST.CDS.840, bin57.fa_assembly.RAST.CDS.840_mRNA, bin57.fa_assembly.RAST.CDS.1075, bin57.fa_assembly.RAST.CDS.1075_mRNA, bin57.fa_assembly.RAST.CDS.205, bin57.fa_assembly.RAST.CDS.205_mRNA, bin57.fa_assembly.RAST.CDS.1523_mRNA, bin57.fa_assembly.RAST.CDS.1523, bin57.fa_assembly.RAST.CDS.1667_mRNA, bin57.fa_assembly.RAST.CDS.1667, bin57.fa_assembly.RAST.CDS.504, bin57.fa_assembly.RAST.CDS.1666_mRNA, bin57.fa_assembly.RAST.CDS.1666, bin57.fa_assembly.RAST.CDS.938_mRNA, bin57.fa_assembly.RAST.CDS.938, bin57.fa_assembly.RAST.CDS.1078, bin57.fa_assembly.RAST.CDS.1078_mRNA, bin57.fa_assembly.RAST.CDS.2179_mRNA, bin57.fa_assembly.RAST.CDS.1509, bin57.fa_assembly.RAST.CDS.1508_mRNA, bin57.fa_assembly.RAST.CDS.2179, bin57.fa_assembly.RAST.CDS.1508, bin57.fa_assembly.RAST.CDS.1509_mRNA, bin57.fa_assembly.RAST.CDS.1638_mRNA, bin57.fa_assembly.RAST.CDS.1638, bin57.fa_assembly.RAST.CDS.469, bin57.fa_assembly.RAST.CDS.566_mRNA, bin57.fa_assembly.RAST.CDS.469_mRNA, bin57.fa_assembly.RAST.CDS.566, bin57.fa_assembly.RAST.CDS.699, bin57.fa_assembly.RAST.CDS.881_mRNA, bin57.fa_assembly.RAST.CDS.881, bin57.fa_assembly.RAST.CDS.915_mRNA, bin57.fa_assembly.RAST.CDS.699_mRNA, bin57.fa_assembly.RAST.CDS.915, bin57.fa_assembly.RAST.CDS.944, bin57.fa_assembly.RAST.CDS.944_mRNA, bin57.fa_assembly.RAST.CDS.2210, bin57.fa_assembly.RAST.CDS.2210_mRNA, bin57.fa_assembly.RAST.CDS.724_mRNA, bin57.fa_assembly.RAST.CDS.725_mRNA, bin57.fa_assembly.RAST.CDS.725, bin57.fa_assembly.RAST.CDS.724, bin57.fa_assembly.RAST.CDS.2032_mRNA, bin57.fa_assembly.RAST.CDS.2032, bin57.fa_assembly.RAST.CDS.930_mRNA, bin57.fa_assembly.RAST.CDS.930, bin57.fa_assembly.RAST.CDS.823, bin57.fa_assembly.RAST.CDS.823_mRNA, bin57.fa_assembly.RAST.CDS.932, bin57.fa_assembly.RAST.CDS.932_mRNA, bin57.fa_assembly.RAST.CDS.931, bin57.fa_assembly.RAST.CDS.931_mRNA, bin57.fa_assembly.RAST.CDS.1099, bin57.fa_assembly.RAST.CDS.1099_mRNA, bin57.fa_assembly.RAST.CDS.505, bin57.fa_assembly.RAST.CDS.139_mRNA, bin57.fa_assembly.RAST.CDS.139, bin57.fa_assembly.RAST.CDS.505_mRNA, bin57.fa_assembly.RAST.CDS.1350_mRNA, bin57.fa_assembly.RAST.CDS.1349, bin57.fa_assembly.RAST.CDS.2274, bin57.fa_assembly.RAST.CDS.1349_mRNA, bin57.fa_assembly.RAST.CDS.1350, bin57.fa_assembly.RAST.CDS.2274_mRNA, bin57.fa_assembly.RAST.CDS.370, bin57.fa_assembly.RAST.CDS.370_mRNA, bin57.fa_assembly.RAST.CDS.1524, bin57.fa_assembly.RAST.CDS.1448, bin57.fa_assembly.RAST.CDS.1448_mRNA, bin57.fa_assembly.RAST.CDS.1524_mRNA, bin57.fa_assembly.RAST.CDS.1100_mRNA, bin57.fa_assembly.RAST.CDS.1100

Subsystem: Pyrimidine metabolism